purine deoxyribonucleosides salvage in an organism or community that the file does not name
Subsystem of filtered-Reactions.tbl (DriesClose/Validation-PaRMMoSaHN), a genome-scale metabolic model of an organism or community that the file does not name. It holds 5 reactions and 6 genes.

reaction | equation | compartment | EC | gene rule | PMID
ATP:5-hydroxymethyldeoxycytidylate phosphotransferase | ADP + 2'-Deoxy-5-hydroxymethylcytidine-5'-diphosphate ⇌ H+ + ATP + 5-Hydroxymethyldeoxycytidylate | cytosol | 2.7.4.13, 2.7.4.12 | MAHDIM_11015 | -
ATP:dAMP phosphotransferase | H+ + ATP + dAMP ⇌ ADP + dADP | cytosol | 2.7.4.3 | MAHDIM_11015 or MAHDIM_11880 | -
ATP:(d)GMP phosphotransferase | H+ + ATP + dGMP ⇌ ADP + dGDP | cytosol | 2.7.4.8 | MAHDIM_11015 | -
ATP:dTMP phosphotransferase | H+ + ATP + dTMP ⇌ ADP + dTDP | cytosol | 2.7.4.12, 2.7.4.13, 2.7.4.9 | MAHDIM_02620 or MAHDIM_11015 | -
ATP:deoxynucleoside 5'-phosphotransferase | ATP + Deoxynucleoside ⇌ ADP + Deoxynucleoside 5'-phosphate | cytosol | 2.7.1.74, 2.7.1.113, 2.7.1.145 | MAHDIM_02875 or MAHDIM_06595 or MAHDIM_07100 | -

Genes: MAHDIM_11015, MAHDIM_11880, MAHDIM_02620, MAHDIM_02875, MAHDIM_06595, MAHDIM_07100